AGORA 1.03 Lactobacillus crispatus 125-2-CHN: Peptide metabolism
Organism: Lactobacillus crispatus 125-2-CHN
18 reactions and 2 genes.

- L-alanyl-L-aspartate + H2O <=> L-alanine + L-aspartate(1-) in the cytosol. Hydrolysis of L-alanyl-L-aspartate, encoded by 575595.3.peg.1943 or 575595.3.peg.564.
- L-alanyl-L-glutamine + H2O <=> L-alanine + L-glutamine in the cytosol. Hydrolysis of L-alanyl-L-glutamine, encoded by 575595.3.peg.1943 or 575595.3.peg.564.
- L-alanyl-L-glutamate + H2O <=> L-alanine + L-glutamate(1-) in the cytosol. Hydrolysis of L-alanyl-L-glutamate, encoded by 575595.3.peg.1943 or 575595.3.peg.564.
- L-alanylglycine + H2O <=> L-alanine + Glycine in the cytosol. Hydrolysis of L-alanylglycine, encoded by 575595.3.peg.1943 or 575595.3.peg.564.
- L-alanyl-L-histidine + H2O <=> L-alanine + L-histidine in the cytosol. Hydrolysis of L-alanyl-L-histidine, encoded by 575595.3.peg.1943 or 575595.3.peg.564.
- L-alanyl-L-leucine + H2O <=> L-alanine + L-leucine in the cytosol. Hydrolysis of L-alanyl-L-leucine, encoded by 575595.3.peg.1943 or 575595.3.peg.564.
- L-alanyl-L-threonine + H2O <=> L-alanine + L-threonine in the cytosol. Hydrolysis of L-alanyl-L-threonine, encoded by 575595.3.peg.1943 or 575595.3.peg.564.
- H2O + L-methionyl-L-alanine <=> L-alanine + L-methionine in the cytosol. Hydrolysis of L-methionyl-L-alanine, encoded by 575595.3.peg.1943 or 575595.3.peg.564.
- Glycyl-L-methionine + H2O <=> Glycine + L-methionine in the cytosol. Hydrolysis of Glycyl-L-methionine, encoded by 575595.3.peg.1943 or 575595.3.peg.564.
- Glycyl-L-asparagine + H2O <=> L-asparagine + Glycine in the cytosol. Hydrolysis of Glycyl-L-asparagine, encoded by 575595.3.peg.1943 or 575595.3.peg.564.
- Glycyl-L-aspartate + H2O <=> L-aspartate(1-) + Glycine in the cytosol. Hydrolysis of Glycyl-L-aspartate, encoded by 575595.3.peg.1943 or 575595.3.peg.564.
- Glycyl-L-glutamine + H2O <=> L-glutamine + Glycine in the cytosol. Hydrolysis of Glycyl-L-glutamine, encoded by 575595.3.peg.1943 or 575595.3.peg.564.
- Glycyl-L-glutamate + H2O <=> L-glutamate(1-) + Glycine in the cytosol. Hydrolysis of Glycyl-L-glutamate, encoded by 575595.3.peg.1943 or 575595.3.peg.564.
- Glycylleucine + H2O <=> Glycine + L-leucine in the cytosol. Hydrolysis of Glycylleucine (EC 3.4.11.2), encoded by 575595.3.peg.1943 or 575595.3.peg.564.
- Glycylphenylalanine + H2O <=> Glycine + L-phenylalanine in the cytosol. Hydrolysis of Glycylphenylalanine (EC 3.4.11.2, 3.4.13), encoded by 575595.3.peg.1943 or 575595.3.peg.564.
- Glycylproline + H2O <=> Glycine + L-proline in the cytosol. Hydrolysis of Prolylglycine (EC 3.4.13.18), encoded by 575595.3.peg.1943 or 575595.3.peg.564.
- Glycyl-L-tyrosine + H2O <=> Glycine + L-tyrosine in the cytosol. Hydrolysis of Glycyl-L-tyrosine, encoded by 575595.3.peg.1943 or 575595.3.peg.564.
- Gly-Cys + H2O => L-cysteine + Glycine in the cytosol. Gly-Cys aminopeptidase, encoded by 575595.3.peg.1943 or 575595.3.peg.564.